Amino Acid Metabolism in an organism or community that the file does not name
Subsystem of SRR9205619.asm1 (Gibbons-Lab/2021_microbiome_course_data), a genome-scale metabolic model of an organism or community that the file does not name. It holds 54 reactions and 28 genes.
The model file names no subsystems; reactions are grouped by the subsystem or pathway that their identifiers have in BiGG, VMH, KEGG or MetaCyc, so a group may be only a fragment of its pathway.

1. 2-Acetolactate methylmutase (2ACLMM)
   (S)-2-Acetolactate -> 2-Oxo-3-hydroxyisovalerate  (cytosol)
   Genes: k141_1563_37

2. (R)-2,3-Dihydroxy-3-methylbutanoate:NADP+ oxidoreductase (KARA4)
   (R)-2,3-Dihydroxy-3-methylbutanoate + NADP+ <-> 2-Oxo-3-hydroxyisovalerate + H+ + NADPH  (cytosol)
   Genes: k141_1563_37

3. Acetolactate synthase (ACLS_b), EC 2.2.1.6
   (S)-2-Acetolactate + Thiamine diphosphate <-> Hydroxy ethyl Thiamin diphosphate + Pyruvate  (cytosol)
   Genes: k141_1563_35

4. O3-Acetyl-L-serine acetate-lyase (adding hydrogen sulfide) (ACSERHS)
   O-Acetyl-L-serine + Reduced thioredoxin + Thiosulfate -> Acetate + L-Cysteine + Sulfite + Oxidized thioredoxin + H+  (cytosol)
   Genes: k141_1989_3

5. Aspartate transaminase (ASPTA4)
   2-Oxoglutarate + L-Cysteine -> L-Glutamate + Mercaptopyruvate  (cytosol)
   Genes: k141_1634_2

6. Acetyldiaminopimelate transaminase (ADPTA)
   2-Oxoglutarate + N6 Acetyl LL 2 6 diaminoheptanedioate + H+ <-> N Acetyl L 2 amino 6 oxopimelate + L-Glutamate  (cytosol)

7. Aminopeptidase (AMPEP5)
   Ala L glu L + H2O <-> L-Alanine + L-Glutamate  (cytosol)
   Genes: k141_2677_3

8. L-alanine dehydrogenase (ALAD_L), EC 1.4.1.1
   L-Alanine + H2O + NAD+ -> H+ + NADH + Ammonium + Pyruvate  (cytosol)
   Genes: k141_1245_4
   Rhea 18405, 18406; KEGG R00396; MetaNetX MNXR95687

9. Aminopeptidase (AMPEP12)
   Ala-Gln + H2O <-> L-Alanine + L-Glutamine  (cytosol)
   Genes: k141_2677_3

10. Aminopeptidase (AMPEP13)
   Ala L asp L + H2O <-> L-Alanine + L-Aspartate  (cytosol)
   Genes: k141_2677_3

11. Aminopeptidase (AMPEP14)
   H2O + H+ + Met L ala L C8H16N2O3S <-> L-Alanine + L-Methionine  (cytosol)
   Genes: k141_2677_3

12. Aminopeptidase (AMPEP2)
   Ala-L-Thr-L + H2O <-> L-Alanine + L-Threonine  (cytosol)
   Genes: k141_2677_3

13. Aminopeptidase (AMPEP4)
   L-alanylglycine + H2O <-> L-Alanine + Glycine  (cytosol)
   Genes: k141_2677_3

14. Aminopeptidase (AMPEP6)
   Ala-Leu + H2O <-> L-Alanine + L-Leucine  (cytosol)
   Genes: k141_2677_3

15. Aminopeptidase (AMPEP7)
   Ala-His + H2O <-> L-Alanine + L-Histidine  (cytosol)
   Genes: k141_2677_3

16. Gly-Leu aminopeptidase (GLYLEUAP)
   Gly-Leu + H2O <-> Glycine + L-Leucine + H+  (cytosol)
   Genes: k141_2677_3

17. Aminopeptidase (AMPEP1)
   Gly asn L + H2O <-> L-Asparagine + Glycine  (cytosol)
   Genes: k141_2677_3

18. Aminopeptidase (AMPEP10)
   Gly asp L + H2O <-> L-Aspartate + Glycine  (cytosol)
   Genes: k141_2677_3

19. Argininosuccinate synthase, reversible (ARGSS2)
   L-Aspartate + ATP + L-Citrulline -> AMP + N(omega)-(L-Arginino)succinate + Diphosphate + H+  (cytosol)
   Genes: k141_1687_113

20. L-Aspartate 2-oxoglutarate aminotransferase (LASP2OA)
   L-Arogenate + Oxaloacetate <-> L-Aspartate + Prephenate + H+  (cytosol)
   Genes: k141_1750_30

21. Aminopeptidase (AMPEP3)
   Gly-Gln + H2O <-> L-Glutamine + Glycine  (cytosol)
   Genes: k141_2677_3

22. Carbamoyl-phosphate synthase (glutamine-hydrolysing) (CBPS_1)
   2 ATP + L-Glutamine + H2O + Bicarbonate -> 2 ADP + Carbamoyl phosphate + L-Glutamate + 2 H+ + Phosphate  (cytosol)
   Genes: k141_1868_7 and k141_1868_8

23. Ornithine carbamoyltransferase (OCBT_2)
   Carbamoyl phosphate + Ornithine <-> L-Citrulline + H+ + Phosphate  (cytosol)
   Genes: k141_168_4

24. Aminopeptidase (AMPEP8)
   Gly glu L + H2O <-> L-Glutamate + Glycine  (cytosol)
   Genes: k141_2677_3

25. Aminopeptidase (AMPEP9)
   Gly-Met + H2O <-> Glycine + L-Methionine  (cytosol)
   Genes: k141_2677_3

26. Gly-Cys aminopeptidase (GLYCYSAP)
   Gly-Cys + H2O <-> L-Cysteine + Glycine + H+  (cytosol)
   Genes: k141_2677_3

27. Gly-Phe aminopeptidase (GLYPHEAP)
   Gly-Phe + H2O <-> Glycine + L-Phenylalanine + H+  (cytosol)
   Genes: k141_2677_3

28. Gly-Try aminopeptidase (GLYTYRAP)
   Gly-Tyr + H2O <-> Glycine + L-Tyrosine + H+  (cytosol)
   Genes: k141_2677_3

29. Phospho-threonine phosphatase (PTHRP)
   H2O + L-Threonine O-3-phosphate <-> Phosphate + L-Threonine  (cytosol)

30. Threonine phosphotransferase (STPT2)
   O-Phospho-L-serine + L-Threonine -> L-Serine + L-Threonine O-3-phosphate  (cytosol)
   Genes: k141_1197_3
   MetaNetX MNXR104600

31. Aminopeptidase (AMPEP11)
   Gly pro L C7H12N2O3 + H2O -> Glycine + H+ + L-Proline  (cytosol)
   Genes: k141_2677_3

32. Aminopeptidase (AMPEP15)
   H2O + Proline-histidine-glutamine tripeptide -> L-Glutamate + L-Histidine + L-Proline  (cytosol)
   Genes: k141_2677_3

33. Aminopeptidase (AMPEP16)
   H2O + Lysine-glutamine-glycine tripeptide -> L-Glutamate + Glycine + L-Lysine  (cytosol)
   Genes: k141_2677_3

34. Aminopeptidase (AMPEP17)
   Glycine-glycine-glutamine tripeptide + H2O -> L-Glutamine + 2 Glycine  (cytosol)
   Genes: k141_2677_3

35. Aminopeptidase (AMPEP18)
   H2O + Serine-glutamine-glycine tripeptide -> L-Glutamate + Glycine + L-Serine  (cytosol)
   Genes: k141_2677_3

36. Aspartate-semialdehyde dehydrogenase (ASAD_1)
   4-Phospho-L-aspartate + NADPH + H+ <-> L-Aspartate 4-semialdehyde + NADP+ + Phosphate  (cytosol)
   Genes: k141_2736_80

37. Carboxyspermidine dehydrogenase (CSPMDDH), EC 1.5.1.43
   L-Aspartate 4-semialdehyde + H+ + NADPH + Putrescine -> Carboxyspermidine + H2O + NADP+  (cytosol)
   Genes: k141_1754_9
   Rhea 34111, 34112; KEGG R09079; MetaNetX MNXR96936

38. Carboxynorspermidine decarboxylase (CSPMDDC), EC 4.1.1.96
   Carboxyspermidine + H+ -> CO2 + Spermidine  (cytosol)
   Genes: k141_1754_11
   Rhea 34095, 34096; KEGG R09081; MetaNetX MNXR96935

39. Chorismate synthase (CHORS_1)
   5-O-(1-Carboxyvinyl)-3-phosphoshikimate -> Chorismate + Phosphate  (cytosol)
   Genes: k141_808_17

40. Cystathionine gamma-lyase (CYSGL)
   O-Acetyl-L-serine + L-Homocysteine -> Acetate + L-Cystathionine + H+  (cytosol)
   Genes: k141_1110_2

41. 3-dehydroquinate synthase (DHQS_2)
   2-Dehydro-3-deoxy-D-arabino-heptonate 7-phosphate -> 3-Dehydroquinate + Phosphate  (cytosol)
   Genes: k141_1061_2

42. Homocitrate synthase (HCITS)
   Acetyl-CoA + 2-Oxoglutarate + H2O + 2 H+ -> CoA + 2 Hydroxybutane 1 2 4 tricarboxylate C7H7O7  (cytosol)
   Genes: k141_1563_27 or k141_2915_1
   MetaNetX MNXR100572

43. Homoserine kinase (HSK_2)
   ATP + L-Homoserine -> ADP + O-Phospho-L-homoserine + H+  (cytosol)
   Genes: k141_1563_33

44. L-Histidinol NAD oxidoreductase (LHISO)
   L-Histidinol + NAD+ -> H+ + L-Histidinal + NADH  (cytosol)
   Genes: k141_1750_29

45. L-Histidinal NAD oxidoreductase (LHIST)
   H2O + L-Histidinal + NAD+ -> 2 H+ + L-Histidine + NADH  (cytosol)
   Genes: k141_1750_29

46. 5-methyltetrahydropteroyltriglutamate methyltransferase (MHPGLUT2)
   S-Adenosyl-L-homocysteine + H+ + 5 Methyltetrahydropteroyltri L glutamate C25H36N8O12 <-> S-Adenosyl-L-methionine + Tetrahydropteroyltri L glutamate C24H34N8O12  (cytosol)
   Genes: k141_1347_1

47. Ornithine cyclodeaminase (ORNCD_2)
   Ornithine -> Ammonium + L-Proline  (cytosol)
   Genes: k141_1687_103

48. Phosphoribosyl-ATP pyrophosphatase (PRATPP_1)
   H2O + 1-(5-Phosphoribosyl)-ATP -> Diphosphate + 1-(5-Phosphoribosyl)-AMP + H+  (cytosol)
   Genes: k141_1750_35

49. 2 oxobutanoyl coa phosphotransacetylation (PTAILE)
   2-Methylbutanoyl-CoA + Phosphate -> 2 methylbutanoyl p + CoA  (cytosol)

50. 2 methylbutanoyl p acyl kinase (ACKILE)
   2 methylbutanoyl p + ADP -> 2 methyl butanoic acid + ATP  (cytosol)
   Genes: k141_808_61

51. 2 methylbutanoic acid transport H symport (2MBAt6)
   2 methyl butanoic acid [cytosol] + H+ [cytosol] <-> 2 methyl butanoic acid [extracellular space] + H+ [extracellular space]

52. PUTA3, EC 1.2.1.88, 1.5.1.12
   L-Glutamate 5-semialdehyde + H2O + NAD+ -> L-Glutamate + 2 H+ + NADH  (cytosol)
   Genes: k141_834_1
   Rhea 30235, 30236; KEGG R00245; MetaNetX MNXR103352

53. Shikimate kinase (SHKK_1)
   ATP + Shikimate -> ADP + Shikimate 5-phosphate + H+  (cytosol)
   Genes: k141_1750_174

54. Phosphoserine:homoserine phosphotransferase (STPT1)
   L-Homoserine + O-Phospho-L-serine -> O-Phospho-L-homoserine + L-Serine  (cytosol)
   Genes: k141_1197_3
   MetaNetX MNXR104599

Genes: k141_1563_37, k141_808_61, k141_1563_35, k141_1989_3, k141_1245_4, k141_2677_3, k141_1687_113, k141_2736_80, k141_1634_2, k141_1868_7, k141_1868_8, k141_808_17, k141_1754_11, k141_1754_9, k141_1110_2, k141_1061_2, k141_1563_27, k141_2915_1, k141_1563_33, k141_1750_30, k141_1750_29, k141_1347_1, k141_168_4, k141_1687_103, k141_1750_35, k141_834_1, k141_1750_174, k141_1197_3